Exchange and demand reactions in Brucella anthropi ATCC 49188
Subsystem of KBase model GCF_000017405.1, a genome-scale metabolic model of Brucella anthropi ATCC 49188. It holds 106 reactions.

Boundary reactions, extracellular space, leaves the system: Gly-Gln; L-Serine; Amylotriose; BET; Gly-Cys; D-Alanine; L-Aspartate; D-Mannitol; Ubiquinone-8; L-methionine R-oxide; Gly-Met; Taurine; Cyanate; Spermidine; Maltohexaose; gly-asp-L; Vitamin B12; N-Acetyl-D-glucosamine; Fumarate; Gly-Phe; Ornithine; Thyminose; Glycerol-3-phosphate; Thiamin; D-Methionine; Sorbitol; Hg2+; Sucrose; Maltose; Nitrite; Ala-His; Uracil; Ursin; Cys-Gly; H2S2O3; L-Glutamine; L-Valine; Ala-Gln; Cd2+; Cbl; L-alanylglycine; Ala-Leu; BIOT; L-Methionine S-oxide; L-Glutamate; GLUM; L-Histidine; L-Arabinose; Pb; L-Methionine; CO2; Succinate; Vitamin B12r; L-Arginine; Gly-Tyr; (R)-3-Hydroxybutanoate; ala-L-asp-L; Gly-Leu; ala-L-glu-L; L-Lysine; Nitrate; Ferrichrome; gly-glu-L; met-L-ala-L; Xylose; L-Leucine; Ubiquinol-8; 4-Hydroxy-benzylalcohol; D-Ribose; gly-pro-L; Putrescine; TRHL; L-Proline; Glycine; Salicin; L-Isoleucine; Dulcose; D-Mannose; L-Lactate; XAN; 2-Oxoglutarate; HYXN; D-Serine; Urea; ala-L-Thr-L; gly-asn-L; D-Fructose.

Boundary reactions, extracellular space, both ways: Ca2+; O2; H+; Sulfate; Mn2+; Cl-; fe3; K+; Co2+; Phosphate; Cu2+; Zn2+; Mg; D-Glucose; NH3; Na+; H2O.

Boundary reactions, cytosol, leaves the system: Biomass; S-Adenosyl-4-methylthio-2-oxobutanoate.